Unassigned in Bacillus cereus H3081 97
Subsystem of AGORA2 Bacillus cereus H3081 97, a genome-scale metabolic model of Bacillus cereus H3081 97, version 2.01. It holds 5 reactions and 9 genes.

- ATP + H+ + Propionate => Propinol adenylate + Diphosphate in the cytosol. Propanoate:CoA ligase (AMP-forming) irreversible, encoded by BCH308197_RS24530.
- Propinol adenylate + CoA <=> AMP + H+ + Propanoyl-CoA in the cytosol. Propinol Adenylate:Coa Ligase (AMP-Forming) Ec:6.2.1.17 Ec:6.2.1.1, encoded by BCH308197_RS24530.
- ATP + D-glycerate => 3-Phospho-D-glycerate + ADP + H+ in the cytosol. ATP:(R)-Glycerate 3-Phosphotransferase Ec:2.7.1.31, encoded by BCH308197_RS23970 or WP_000869573.1 or BCH308197_RS03110 or BCH308197_RS25600 or BCH308197_RS03360 or BCH308197_RS26135 or BCH308197_RS21510.
- Isocitrate + NADP+ <=> oxalatosuccinate(3-) + H+ + NADPH in the cytosol. Isocitrate:NADP+ Oxidoreductase (Decarboxylating) Ec:1.1.1.42, encoded by BCH308197_RS19035.
- oxalatosuccinate(3-) + H+ => 2-Oxoglutarate + CO2 in the cytosol. Oxalosuccinate:NADP+ Oxidoreductase (Decarboxylating) Ec:1.1.1.42, encoded by BCH308197_RS19035.

Genes: BCH308197_RS19035, BCH308197_RS24530, BCH308197_RS23970, WP_000869573.1, BCH308197_RS03110, BCH308197_RS25600, BCH308197_RS03360, BCH308197_RS26135, BCH308197_RS21510